One subsystem of AGORA2 Helicobacter pylori J99, a genome-scale metabolic model of Helicobacter pylori J99, version 2.01: 7 reactions and 11 genes.
Reactions are grouped by the subsystem they have in other AGORA2 strains.

- 4-Methyl-5-(2-hydroxyethyl)-thiazole + ATP → 4-Methyl-5-(2-phosphoethyl)-thiazole + ADP + H+ in the cytoplasm. hydroxyethylthiazole kinase (EC 2.7.1.50), encoded by WP_010882566.1 or YH61_RS00850. MetaNetX MNXR2946.
- 2-Methyl-4-amino-5-hydroxymethylpyrimidine diphosphate + 4-Methyl-5-(2-phosphoethyl)-thiazole + H+ → Diphosphate + Thiamin monophosphate in the cytoplasm. thiamine-phosphate diphosphorylase (EC 2.5.1.3), encoded by YH61_RS00860. MetaNetX MNXR55960.
- 2-Methyl-4-amino-5-hydroxymethylpyrimidine diphosphate + 4-Methyl-5-[2-(phosphonooxy)ethyl]-1,3-thiazole-2-carboxylate + 2 H+ ⇌ CO2 + Diphosphate + Thiamin monophosphate in the cytoplasm. Thiamine-phosphate diphosphorylase, encoded by 85963.7.852_5.peg.
- 4-Amino-5-hydroxymethyl-2-methylpyrimidine + ATP → 4-Amino-2-methyl-5-phosphomethylpyrimidine + ADP + H+ in the cytoplasm. hydroxymethylpyrimidine kinase (ATP) (EC 2.7.1.49), encoded by YH61_RS00855. MetaNetX MNXR2985.
- 4-Amino-2-methyl-5-phosphomethylpyrimidine + ATP → 2-Methyl-4-amino-5-hydroxymethylpyrimidine diphosphate + ADP in the cytoplasm. phosphomethylpyrimidine kinase (EC 2.7.4.7), encoded by 85963.7.853_18.peg. MetaNetX MNXR69768.
- ATP + L-cysteine + 1-deoxy-D-xylulose 5-phosphate + L-tyrosine → 4-Hydroxy-benzyl alcohol + 4-Methyl-5-(2-phosphoethyl)-thiazole + L-alanine + AMP + CO2 + H2O + H+ + Diphosphate in the cytoplasm. thiazole phosphate synthesis, encoded by unknown genes and YH61_RS01020 and unknown gene and (YH61_RS03825 or YH61_RS07675 or WP_001201081.1). MetaNetX MNXR69971.
- ATP + Thiamin → AMP + H+ + Thiamine diphosphate in the cytoplasm. Thiamin Pyrophosphokinase (Ec 2.7.6.2), encoded by YH61_RS06405. KEGG R00619; MetaNetX MNXR104886.

Genes: WP_010882566.1, YH61_RS00850, YH61_RS00855, 85963.7.853_18.peg, YH61_RS01020, YH61_RS03825, YH61_RS07675, WP_001201081.1, YH61_RS06405, YH61_RS00860, 85963.7.852_5.peg

Subsystem: Thiamine metabolism